Phosphatidylinositol phosphate metabolism in Homo sapiens
Subsystem of blankName (saracardoso/Metabolic_Models), a genome-scale metabolic model of Homo sapiens. It holds 8 reactions and 9 genes.

reaction | equation | compartment | EC | gene rule | PMID
Phosphatidylinositol-3,4-Bisphosphate 4-Phosphatase | H2O + phosphatidylinositol-4,5-bisphosphate <-> 1-phosphatidyl-1D-myo-inositol-5-phosphate + Pi | nucleus | 3.1.3.66 | - | 11756679, 7556092, 7567999, 9295334, 9356448
Phosphatidylinositol-3,4,5-Trisphosphate 3-Phosphatase | 1-phosphatidyl-1D-myo-inositol-5-phosphate + H2O -> PI pool + Pi | nucleus | 3.1.3.67 | - | 7556092, 9367831 Closed in the default model.
Phospholipase D | H2O + PI pool -> H+ + inositol + phosphatidate-LD-PI pool | cytosol | 3.1.4.4 | PLD2 | 3135804 Closed in the default model.
Phospholipase D | H2O + PI pool -> H+ + inositol + phosphatidate-LD-PI pool | endoplasmic reticulum | 3.1.4.4 | PLD1 | 3135804 Closed in the default model.
Phosphatidylinositol-3,4-Bisphosphate 4-Phosphatase | H2O + phosphatidylinositol-4,5-bisphosphate <-> Pi + 1-phosphatidyl-1D-myo-inositol-5-phosphate | mitochondria | 3.1.3.66 | OXSM | 11756679, 7556092, 7567999, 9295334, 9356448
1-Phosphatidylinositol 4-Kinase | ATP + 1-phosphatidyl-1D-myo-inositol-5-phosphate -> ADP + H+ + phosphatidylinositol-4,5-bisphosphate | mitochondria | 2.7.1.67 | PI4KB or PI4KA | 10358929, 11493657, 7961848, 9211928
1-Phosphatidylinositol-4-Phosphate 5-Kinase | ATP + phosphatidylinositol-3,5-bisphosphate -> ADP + H+ + phosphatidylinositol-3,4,5-trisphosphate | endoplasmic reticulum | 2.7.1.68 | PIP4K2A or PIP4K2C or PIP4K2B | 10231032, 10358929, 11493657, 9211928 Closed in the default model.
Phosphatidylinositol-3,4,5-Trisphosphate 3-Phosphatase | H2O + phosphatidylinositol-3,4,5-trisphosphate -> phosphatidylinositol-3,5-bisphosphate + Pi | endoplasmic reticulum | 3.1.3.67 | TPTE2 | 7556092 Closed in the default model.